Organism: Bos taurus
Category: Metabolite Pathway / Metabolic
Propagated by homology from SMP0040319

## Summary
A triglyceride (TG, triacylglycerol, TAG, or triacylglyceride) is an ester derived from glycerol and three fatty acids. Triglycerides are the main constituents of body fat in humans and other animals, as well as vegetable fat. They are also present in the blood to enable the bidirectional transference of adipose fat and blood glucose from the liver, and are a major component of human skin oils. (Wikipedia) De novo biosynthesis of triglycerides is also known as the phosphatidic acid pathway, and it is mainly associated with the liver and adipose tissue. All membrane-localized enzymes are coloured dark green in the image. First, dihydroxyacetone phosphate (or glycerone phosphate) from glycolysis is used by the cytosolic enzyme glycerol-3-phosphate dehydrogenase [NAD(+)] to synthesize sn-glycerol 3-phosphate. Second, the mitochondrial outer membrane enzyme glycerol-3-phosphate acyltransferase esterifies an acyl-group to the sn-1 position of sn-glycerol 3-phosphate to form 1-acyl-sn-glycerol 3-phosphate (lysophosphatidic acid or LPA). The next three steps are localized to the endoplasmic reticulum membrane. The enzyme 1-acyl-sn-glycerol-3-phosphate acyltransferase converts LPA into phosphatidic acid (1,2-diacyl-sn-glycerol 3-phosphate) by esterifying an acyl-group to the sn-2 position of the glycerol backbone. Next, magnesium-dependent phosphatidate phosphatase catalyzes the conversion of phosphatidic acid into diacylglycerol. Last, the enzyme diacylglycerol O-acyltransferase synthesizes triacylglycerol from diacylglycerol and a fatty acyl-CoA.

## Reactions among these elements
1. Dihydroxyacetone phosphate + NADH => Glycerol 3-phosphate + NAD; enzyme: Glycerol-3-phosphate dehydrogenase [NAD(+)], cytoplasmic (GPD1)
2. Isoeicosanoyl-CoA + Glycerol 3-phosphate => Coenzyme A + LysoPA(i-20:0/0:0); enzyme: Glycerol-3-phosphate acyltransferase (GNPAT)
3. LysoPA(i-20:0/0:0) + Anteisoheneicosanoyl-CoA => Coenzyme A + PA(i-20:0/a-21:0); enzyme: 1-Acyl-sn-glycerol-3-phosphate acyltransferase
4. PA(i-20:0/a-21:0) + Water => DG(i-20:0/a-21:0/0:0) + Phosphate; enzyme: Phosphatidate phosphatase
5. DG(i-20:0/a-21:0/0:0) + Isododecanoyl-CoA => TG(i-20:0/a-21:0/i-12:0) + Coenzyme A; enzyme: Diacylglycerol O-acyltransferase

## Proteins
Glycerol-3-phosphate dehydrogenase [NAD(+)], cytoplasmic (GPD1, Q5EA88)

## Metabolites
Anteisoheneicosanoyl-CoA; Coenzyme A; DG(i-20:0/a-21:0/0:0); Dihydroxyacetone phosphate; Glycerol 3-phosphate; Hydrogen Ion; Isododecanoyl-CoA; Isoeicosanoyl-CoA; LysoPA(i-20:0/0:0); NAD; NADH; PA(i-20:0/a-21:0); Phosphate; TG(i-20:0/a-21:0/i-12:0); Water

## References
PMID 16305752, PMID 16276094, PMID 11860120, PMID 19393038, PMID 11827942, PMID 12077321

Pathway: De Novo Triacylglycerol Biosynthesis TG(i-20:0/a-21:0/i-12:0) (SMP0164072, PW165741)